One subsystem of YL27 (AGStecher/OMM12-Resource), a genome-scale metabolic model of an organism or community that the file does not name: 7 reactions and 2 genes.

- 2-Oxoglutarate + L-Aspartate <-> L-Glutamate + Oxaloacetate in the cytosol. L-Aspartate:2-oxoglutarate aminotransferase (EC 2.6.1.1), encoded by QQR10313_1. KEGG R00355; MetaNetX MNXR96079.
- 2-Oxoglutarate + L-Phenylalanine <-> L-Glutamate + Phenylpyruvate in the cytosol. L-Phenylalanine:2-oxoglutarate aminotransferase (EC 2.6.1.1, 2.6.1.57, 2.6.1.27), encoded by QQR10070_1 or QQR10313_1. MetaNetX MNXR102631.
- 2-Oxoglutarate + L-Tyrosine <-> L-Glutamate + p-hydroxyphenylpyruvate in the cytosol. L-Tyrosine:2-oxoglutarate aminotransferase (EC 2.6.1.1), encoded by QQR10070_1 or QQR10313_1. KEGG R00734; MetaNetX MNXR105000.
- 2-Oxoglutarate + L-Cysteine <-> L-Glutamate + Mercaptopyruvate in the cytosol. L-Cysteine:2-oxoglutarate aminotransferase (EC 2.6.1.1), encoded by QQR10313_1. KEGG R00895, R00896; MetaNetX MNXR96990.
- 2-Oxoglutarate + L-Cysteate <-> L-Glutamate + 3-Sulfopyruvate in the cytosol. L-Cysteate:2-oxoglutarate aminotransferase (EC 2.6.1.1), encoded by QQR10313_1. KEGG R02433; MetaNetX MNXR95161.
- 2-Oxoglutarate + 3-Sulfinoalanine <-> L-Glutamate + 3-Sulfinopyruvate in the cytosol. 3-Sulfino-L-alanine:2-oxoglutarate aminotransferase (EC 2.6.1.1), encoded by QQR10313_1. KEGG R02619; MetaNetX MNXR107620.
- 2-Oxoglutarate + (2S,4R)-2-amino-4-hydroxypentanedioate <-> L-Glutamate + (2R)-2-hydroxy-4-oxopentanedioate in the cytosol. L-erythro-4-Hydroxyglutamate:2-oxoglutarate aminotransferase (EC 2.6.1.1), encoded by QQR10313_1.

Subsystem: (R)-cysteate degradation